Lipopolysaccharide Biosynthesis / Recycling in Escherichia coli str. K-12 substr. MG1655
Subsystem of iJO1366 (opencobra/m_model_collection), a genome-scale metabolic model of Escherichia coli str. K-12 substr. MG1655. It holds 71 reactions and 56 genes.
The model file names no subsystems; reactions are grouped by the subsystem or pathway that their identifiers have in BiGG, VMH, KEGG or MetaCyc, so a group may be only a fragment of its pathway.

reaction | equation | compartment | EC | gene rule | PMID
ECAtpp: enterobacterial common antigen transferase (flippase, cytoplasm to periplasm) | Undecaprenyl-diphospho N-acetylglucosamine-N-acetylmannosaminuronate-N-acetamido-4,6-dideoxy-D-galactose [cytoplasm] -> Undecaprenyl-diphospho N-acetylglucosamine-N-acetylmannosaminuronate-N-acetamido-4,6-dideoxy-D-galactose [periplasm] | several | - | wzxE | -
ECAP1pp: enterobacterial common antigen polymerase (periplasm) | 2 Undecaprenyl-diphospho N-acetylglucosamine-N-acetylmannosaminuronate-N-acetamido-4,6-dideoxy-D-galactose -> H+ + Undecaprenyl diphosphate + (enterobacterial common antigen)x2 undecaprenyl-diphosphate | periplasm | - | wzyE and wzzE | -
ECAP2pp: enterobacterial common antigen polymerase (periplasm) | (enterobacterial common antigen)x2 undecaprenyl-diphosphate + Undecaprenyl-diphospho N-acetylglucosamine-N-acetylmannosaminuronate-N-acetamido-4,6-dideoxy-D-galactose -> H+ + (enterobacterial common antigen)x3 undecaprenyl-diphosphate + Undecaprenyl diphosphate | periplasm | - | wzyE and wzzE | -
ECAP3pp: enterobacterial common antigen polymerase (periplasm) | (enterobacterial common antigen)x3 undecaprenyl-diphosphate + Undecaprenyl-diphospho N-acetylglucosamine-N-acetylmannosaminuronate-N-acetamido-4,6-dideoxy-D-galactose -> H+ + (enterobacterial common antigen)x4 undecaprenyl-diphosphate + Undecaprenyl diphosphate | periplasm | - | wzyE and wzzE | -
ECA4OALpp: enterobacterial common antigen (x4) O-antigen ligase (periplasm) | (enterobacterial common antigen)x4 undecaprenyl-diphosphate + core oligosaccharide lipid A -> H+ + Undecaprenyl diphosphate + (enterobacterial common antigen)x4 core oligosaccharide lipid A | periplasm | - | waaL | -
ECA4COLIPAabctex: enterobacterial common antigen (x4) core oligosaccharide lipid A transport via ABC system (periplasm to extracellular) | H2O [cytoplasm] + ATP [cytoplasm] + (enterobacterial common antigen)x4 core oligosaccharide lipid A [periplasm] -> Phosphate [cytoplasm] + (enterobacterial common antigen)x4 core oligosaccharide lipid A [extracellular] + ADP [cytoplasm] + H+ [cytoplasm] | several | - | lptA and lptB and lptC and lptF and lptG | -
COLIPAKpp: Lipid A core kinase (periplasm) | core oligosaccharide lipid A + Undecaprenyl diphosphate -> Undecaprenyl phosphate + core oligosaccharide lipid A diphosphate | periplasm | - | lpxT | -
COLIPAPabctex: core oligosaccharide lipid A diphosphate transport via ABC system (periplasm to extracellular) | H2O [cytoplasm] + ATP [cytoplasm] + core oligosaccharide lipid A diphosphate [periplasm] -> Phosphate [cytoplasm] + H+ [cytoplasm] + ADP [cytoplasm] + core oligosaccharide lipid A diphosphate [extracellular] | several | - | lptA and lptB and lptC and lptF and lptG | -
UDCPPtppi: undecaprenyl phosphate transport (cytoplasm to periplasm) | Undecaprenyl phosphate [periplasm] -> Undecaprenyl phosphate [cytoplasm] | several | - | - | -
UPLA4FNT: undecaprenyl phosphate-L-Ara4FN transferase | Undecaprenyl phosphate + uridine 5''-diphospho-{beta}-4-deoxy-4-formamido-L-arabinose -> UDP + undecaprenyl phosphate-4-amino-4-formyl-L-arabinose | cytoplasm | - | arnC | -
UPLA4FNF: undecaprenyl phosphate-L-Ara4FN formylase | H2O + undecaprenyl phosphate-4-amino-4-formyl-L-arabinose -> undecaprenyl phosphate-4-amino-4-deoxy-L-arabinose + Formate | cytoplasm | - | arnD | -
ULA4Ntppi: transport (cytoplasm to periplasm) | undecaprenyl phosphate-4-amino-4-deoxy-L-arabinose [cytoplasm] -> undecaprenyl phosphate-4-amino-4-deoxy-L-arabinose [periplasm] | several | - | arnE and arnF | -
LA4NTpp: 4-amino-4-deoxy-L-arabinotransferase (LPS lipid A modification, periplasmic face of membrane)) | core oligosaccharide lipid A + undecaprenyl phosphate-4-amino-4-deoxy-L-arabinose -> 4-Amino-4-deoxy-L-arabinose modified core oligosaccharide lipid A + Undecaprenyl phosphate | periplasm | - | arnT | -
ACOLIPAabctex: arabinose modified core oligosaccharide lipid A transport via ABC system (periplasm to extracellular) | H2O [cytoplasm] + 4-Amino-4-deoxy-L-arabinose modified core oligosaccharide lipid A [periplasm] + ATP [cytoplasm] -> Phosphate [cytoplasm] + H+ [cytoplasm] + ADP [cytoplasm] + 4-Amino-4-deoxy-L-arabinose modified core oligosaccharide lipid A [extracellular] | several | - | lptA and lptB and lptC and lptF and lptG | -
K2L4Aabctex: KDO(2)-lipid IV A transport via ABC system (periplasm to extracellular) | H2O [cytoplasm] + KDO(2)-lipid IV(A) [periplasm] + ATP [cytoplasm] -> KDO(2)-lipid IV(A) [extracellular] + H+ [cytoplasm] + ADP [cytoplasm] + Phosphate [cytoplasm] | several | - | lptA and lptB and lptC and lptF and lptG | -
KDOPS: 3-deoxy -D-manno-octulosonic -acid 8-phosphate synthase | H2O + Phosphoenolpyruvate + D-Arabinose 5-phosphate -> Phosphate + 3-Deoxy-D-manno-octulosonate 8-phosphate | cytoplasm | 2.5.1.55 | kdsA | -
KDOPP: 3-deoxy-manno-octulosonate-8-phosphatase | H2O + 3-Deoxy-D-manno-octulosonate 8-phosphate -> Phosphate + 3-Deoxy-D-manno-2-octulosonate | cytoplasm | 3.1.3.45 | kdsC | -
KDOCT2: 3-deoxy-manno-octulosonate cytidylyltransferase | 3-Deoxy-D-manno-2-octulosonate + CTP -> Diphosphate + CMP-3-deoxy-D-manno-octulosonate | cytoplasm | 2.7.7.38 | kdsB | -
MOAT: 3-deoxy-D-manno-octulosonic acid transferase | 2,3,2'3'-Tetrakis(beta-hydroxymyristoyl)-D-glucosaminyl-1,6-beta-D-glucosamine 1,4'-bisphosphate + CMP-3-deoxy-D-manno-octulosonate -> H+ + CMP + KDO-lipid IV(A) | cytoplasm | 2.4.99.12 | waaA | -
MOAT2: 3-deoxy-D-manno-octulosonic acid transferase | CMP-3-deoxy-D-manno-octulosonate + KDO-lipid IV(A) -> KDO(2)-lipid IV(A) + H+ + CMP | cytoplasm | 2.4.99.13 | waaA | -
EDTXS1: Endotoxin Synthesis (lauroyl transferase) | KDO(2)-lipid IV(A) + Dodecanoyl-ACP (n-C12:0ACP) -> acyl carrier protein + KDO(2)-lipid IV(A) with laurate | cytoplasm | 2.3.1.241 | lpxL | -
UAGAAT: UDP-N-acetylglucosamine acyltransferase | UDP-N-acetyl-D-glucosamine + (R)-3-Hydroxytetradecanoyl-[acyl-carrier protein] <-> acyl carrier protein + UDP-3-O-(3-hydroxytetradecanoyl)-N-acetylglucosamine | cytoplasm | 2.3.1.129 | acpP and lpxA | -
UHGADA: UDP-3-O-acetylglucosamine deacetylase | H2O + UDP-3-O-(3-hydroxytetradecanoyl)-N-acetylglucosamine -> Acetate + UDP-3-O-(3-hydroxytetradecanoyl)-D-glucosamine | cytoplasm | 3.5.1.108 | lpxC | -
U23GAAT: UDP-3-O-(3-hydroxymyristoyl)glucosamine acyltransferase | (R)-3-Hydroxytetradecanoyl-[acyl-carrier protein] + UDP-3-O-(3-hydroxytetradecanoyl)-D-glucosamine -> acyl carrier protein + H+ + UDP-2,3-bis(3-hydroxytetradecanoyl)glucosamine | cytoplasm | 2.3.1.191 | lpxD | -
LPADSS: Lipid A disaccaride synthase | 2,3-Bis(3-hydroxytetradecanoyl)-beta-D-glucosaminyl 1-phosphate + UDP-2,3-bis(3-hydroxytetradecanoyl)glucosamine -> UDP + Lipid A Disaccharide + H+ | cytoplasm | 2.4.1.182 | lpxB | -
TDSK: Tetraacyldisaccharide 4'kinase | Lipid A Disaccharide + ATP -> H+ + ADP + 2,3,2'3'-Tetrakis(beta-hydroxymyristoyl)-D-glucosaminyl-1,6-beta-D-glucosamine 1,4'-bisphosphate | cytoplasm | 2.7.1.130 | lpxK | -
USHD: UDP-sugar hydrolase | H2O + UDP-2,3-bis(3-hydroxytetradecanoyl)glucosamine -> UMP + 2 H+ + 2,3-Bis(3-hydroxytetradecanoyl)-beta-D-glucosaminyl 1-phosphate | cytoplasm | 3.6.1.54 | lpxH | -
EDTXS2: Endotoxin Synthesis (myristoyl transferase) | KDO(2)-lipid IV(A) with laurate + Myristoyl-ACP (n-C14:0ACP) -> acyl carrier protein + KDO(2)-lipid (A) | cytoplasm | 2.3.1.243 | lpxM | -
HEPT1: heptosyltransferase I (LPS core synthesis) | KDO(2)-lipid (A) + ADP-L-glycero-D-manno-heptose -> H+ + ADP + heptosyl-kdo2-lipidA | cytoplasm | 2.4 | waaC | -
HEPT2: heptosyltransferase II (LPS core synthesis) | ADP-L-glycero-D-manno-heptose + heptosyl-kdo2-lipidA -> heptosyl-heptosyl-kdo2-lipidA + H+ + ADP | cytoplasm | 2 | waaF | -
HEPK1: LPS heptose kinase I (LPS core synthesis) | heptosyl-heptosyl-kdo2-lipidA + ATP -> phospho-heptosyl-heptosyl-kdo2-lipidA + H+ + ADP | cytoplasm | - | waaP | -
HEPT3: heptosyltransferase III (LPS core synthesis) | phospho-heptosyl-heptosyl-kdo2-lipidA + ADP-L-glycero-D-manno-heptose -> H+ + ADP + heptosyl-phospho-heptosyl-heptosyl-kdo2-lipidA | cytoplasm | - | waaQ | -
HEPK2: LPS heptose kinase II (LPS core synthesis) | ATP + heptosyl-phospho-heptosyl-heptosyl-kdo2-lipidA -> H+ + ADP + phospho-heptosyl-phospho-heptosyl-heptosyl-kdo2-lipidA | cytoplasm | - | waaY | -
MOAT3C: 3-deoxy-D-manno-octulosonic acid transferase III (LPS core biosynthesis) | phospho-heptosyl-phospho-heptosyl-heptosyl-kdo2-lipidA + CMP-3-deoxy-D-manno-octulosonate -> H+ + CMP + kdo-phospho-heptosyl-phospho-heptosyl-heptosyl-kdo2-lipidA | cytoplasm | - | waaZ | -
RHAT1: rhamnosyltransferase I (LPS core biosynthesis) | dTDP-L-rhamnose + kdo-phospho-heptosyl-phospho-heptosyl-heptosyl-kdo2-lipidA -> inner core oligosaccharide lipid A (E coli) + H+ + dTDP | cytoplasm | - | waaS | -
GLCTR1: glucosyltransferase I (LPS core synthesis) | UDPglucose + inner core oligosaccharide lipid A (E coli) -> UDP + glucosyl-inner core oligosaccharide lipid A + H+ | cytoplasm | - | waaG | -
GALT1: galactosyltransferase I (LPS core synthesis) | glucosyl-inner core oligosaccharide lipid A + UDPglucose -> UDP + H+ + galactosyl-glucosyl-inner core oligosaccharide lipid A | cytoplasm | - | waaB | -
GLCTR2: glucosyltransferase II (LPS core synthesis) | UDPglucose + galactosyl-glucosyl-inner core oligosaccharide lipid A -> UDP + glucosyl-galactosyl-glucosyl-inner core oligosaccharide lipid A + H+ | cytoplasm | - | waaO | -
GLCTR3: glucosyltransferase III (LPS core synthesis) | glucosyl-galactosyl-glucosyl-inner core oligosaccharide lipid A + UDPglucose -> UDP + glucosyl-glucosyl-galactosyl-glucosyl-inner core oligosaccharide lipid A + H+ | cytoplasm | - | waaJ | -
HEPT4: heptosyltransferase IV (LPS core synthesis) | glucosyl-glucosyl-galactosyl-glucosyl-inner core oligosaccharide lipid A + ADP-L-glycero-D-manno-heptose -> core oligosaccharide lipid A + H+ + ADP | cytoplasm | 2.4.1.56 | waaU | -
COLIPAabcpp: core oligosaccharide lipid A transport via ABC system (periplasm) | H2O [cytoplasm] + core oligosaccharide lipid A [cytoplasm] + ATP [cytoplasm] -> Phosphate [cytoplasm] + H+ [cytoplasm] + ADP [cytoplasm] + core oligosaccharide lipid A [periplasm] | several | - | msbA | -
COLIPAabctex: core oligosaccharide lipid A transport via ABC system (periplasm to extracellular) | H2O [cytoplasm] + core oligosaccharide lipid A [periplasm] + ATP [cytoplasm] -> Phosphate [cytoplasm] + core oligosaccharide lipid A [extracellular] + H+ [cytoplasm] + ADP [cytoplasm] | several | - | lptA and lptB and lptC and lptF and lptG | -
LIPAHT2ex: core oligosaccharide lipid A:hexadecanoate transferase (n-C16:0) (extracellular membrane) | Hexadecanoate (n-C16:0) + core oligosaccharide lipid A + H+ -> hepta-acylated core oligosaccharide lipid A (E. coli) + H2O | extracellular | - | pagP | -
O16A4Lpp: O16 anitgen (x4) ligase (periplasm) | core oligosaccharide lipid A + (O16 antigen)x4 undecaprenyl diphosphate -> H+ + Undecaprenyl diphosphate + (O16 antigen)x4 core oligosaccharide lipid A | periplasm | - | waaL | -
O16A4COLIPAabctex: O16 antigen (x4) core oligosaccharide lipid A transport via ABC system (periplasm to extracellular) | H2O [cytoplasm] + ATP [cytoplasm] + (O16 antigen)x4 core oligosaccharide lipid A [periplasm] -> (O16 antigen)x4 core oligosaccharide lipid A [extracellular] + Phosphate [cytoplasm] + H+ [cytoplasm] + ADP [cytoplasm] | several | - | lptA and lptB and lptC and lptF and lptG | -
LIPAabcpp: lipid A transport via ABC system (periplasm) | H2O [cytoplasm] + KDO(2)-lipid (A) [cytoplasm] + ATP [cytoplasm] -> Phosphate [cytoplasm] + H+ [cytoplasm] + ADP [cytoplasm] + KDO(2)-lipid (A) [periplasm] | several | - | msbA | -
LIPAabctex: lipid A transport via ABC system (periplasm to extracellular) | H2O [cytoplasm] + KDO(2)-lipid (A) [periplasm] + ATP [cytoplasm] -> Phosphate [cytoplasm] + H+ [cytoplasm] + ADP [cytoplasm] + KDO(2)-lipid (A) [extracellular] | several | - | lptA and lptB and lptC and lptF and lptG | -
LIPAHTex: Lipid A:hexadecanoate transferase (n-C16:0) (extracellular membrane) | KDO(2)-lipid (A) + Hexadecanoate (n-C16:0) + H+ -> H2O + hepta-acylated KDO(2)-lipid (A) | extracellular | - | pagP | -
PETNT161pp: phosphoethanolamine transferase (c-C16:1) | KDO(2)-lipid (A) + phosphatidylethanolamine (dihexadec-9enoyl, n-C16:1) -> phosphoethanolamine KDO(2)-lipid (A) + 1,2-Diacyl-sn-glycerol (dihexadec-9-enoyl, n-C16:1) | periplasm | - | eptB | -
ENLIPAabctex: phosphoethanolamine lipid A transport via ABC system (periplasm to extracellular) | H2O [cytoplasm] + phosphoethanolamine KDO(2)-lipid (A) [periplasm] + ATP [cytoplasm] -> Phosphate [cytoplasm] + H+ [cytoplasm] + ADP [cytoplasm] + phosphoethanolamine KDO(2)-lipid (A) [extracellular] | several | - | lptA and lptB and lptC and lptF and lptG | -
PETNT181pp: phosphoethanolamine transferase (c-C16:1) | KDO(2)-lipid (A) + phosphatidylethanolamine (dioctadec-11-enoyl, n-C18:1) -> phosphoethanolamine KDO(2)-lipid (A) + 1,2-Diacyl-sn-glycerol (dioctadec-11-enoyl, n-C18:1) | periplasm | - | eptB | -
EDTXS3: Endotoxin Synthesis (palmitoleoyl ACP) | KDO(2)-lipid IV(A) + cis-hexadec-9-enoyl-[acyl-carrier protein] (n-C16:1) -> acyl carrier protein + KDO(2)-lipid IV(A) with palmitoleoyl | cytoplasm | - | lpxP | -
EDTXS4: Endotoxin Synthesis (myristoyl transferase) | Myristoyl-ACP (n-C14:0ACP) + KDO(2)-lipid IV(A) with palmitoleoyl -> acyl carrier protein + cold adapted KDO(2)-lipid (A) | cytoplasm | - | lpxM | -
LIPACabcpp: lipid (cold) A transport via ABC system (periplasm) | H2O [cytoplasm] + cold adapted KDO(2)-lipid (A) [cytoplasm] + ATP [cytoplasm] -> Phosphate [cytoplasm] + H+ [cytoplasm] + ADP [cytoplasm] + cold adapted KDO(2)-lipid (A) [periplasm] | several | - | msbA | -
CLIPAabctex: cold lipid A transport via ABC system (periplasm to extracellular) | H2O [cytoplasm] + cold adapted KDO(2)-lipid (A) [periplasm] + ATP [cytoplasm] -> Phosphate [cytoplasm] + H+ [cytoplasm] + ADP [cytoplasm] + cold adapted KDO(2)-lipid (A) [extracellular] | several | - | lptA and lptB and lptC and lptF and lptG | -
O16AT: rhamanosyl-N-acetylglucosamyl-undecaprenyl diphosphate O-acetyltransferase (LPS O16 antigen biosynthesis) | Acetyl-CoA + rhamanosyl-N-acetylglucosamyl-undecaprenyl diphosphate -> O-acetyl-rhamanosyl-N-acetylglucosamyl-undecaprenyl diphosphate + CoA | cytoplasm | - | wbbJ | -
O16GLCT1: glucosyltransferase I (LPS O16 antigen biosynthesis) | UDPglucose + O-acetyl-rhamanosyl-N-acetylglucosamyl-undecaprenyl diphosphate -> UDP + H+ + glucosyl-O-acetyl-rhamanosyl-N-acetylglucosamyl-undecaprenyl diphosphate | cytoplasm | - | wbbK | -
O16GALFT: galactofuranosyltransferase (LPS O16 antigen biosynthesis) | UDP-D-galacto-1,4-furanose + glucosyl-O-acetyl-rhamanosyl-N-acetylglucosamyl-undecaprenyl diphosphate -> UDP + galactofuranosyl-glucosyl-O-acetyl-rhamanosyl-N-acetylglucosamyl-undecaprenyl diphosphate + H+ | cytoplasm | - | wbbI | -
O16GLCT2: glucosyltransferase II (LPS O16 antigen biosynthesis) | UDPglucose + galactofuranosyl-glucosyl-O-acetyl-rhamanosyl-N-acetylglucosamyl-undecaprenyl diphosphate -> UDP + H+ + O16 antigen undecaprenyl diphosphate | cytoplasm | - | - | -
O16AUNDtpp: O16 antigen (flippase, cytoplasm to periplasm) | O16 antigen undecaprenyl diphosphate [cytoplasm] -> O16 antigen undecaprenyl diphosphate [periplasm] | several | - | rfbX | -
O16AP1pp: O16 antigen polymerase (periplasm) | 2 O16 antigen undecaprenyl diphosphate -> H+ + Undecaprenyl diphosphate + (O16 antigen)x2 undecaprenyl diphosphate | periplasm | - | wbbH and wzzB | -
O16AP2pp: O16 antigen polymerase (periplasm) | (O16 antigen)x2 undecaprenyl diphosphate + O16 antigen undecaprenyl diphosphate -> H+ + Undecaprenyl diphosphate + (O16 antigen)x3 undecaprenyl diphosphate | periplasm | - | wbbH and wzzB | -
O16AP3pp: O16 antigen polymerase (periplasm) | O16 antigen undecaprenyl diphosphate + (O16 antigen)x3 undecaprenyl diphosphate -> H+ + (O16 antigen)x4 undecaprenyl diphosphate + Undecaprenyl diphosphate | periplasm | - | wbbH and wzzB | -
S7PI: sedoheptulose 7-phosphate isomerase | Sedoheptulose 7-phosphate -> D-Glycero-D-manno-heptose 7-phosphate | cytoplasm | 5.3.1.28 | gmhA | -
GMHEPK: D-glycero-D-manno-heptose 7-phosphate kinase | ATP + D-Glycero-D-manno-heptose 7-phosphate -> D-Glycero-D-manno-heptose 1,7-bisphosphate + H+ + ADP | cytoplasm | - | hldE | -
GMHEPPA: D-glycero-D-manno-heptose 1,7-bisphosphate phosphatase | H2O + D-Glycero-D-manno-heptose 1,7-bisphosphate -> D-Glycero-D-manno-heptose 1-phosphate + Phosphate | cytoplasm | - | gmhB | -
GMHEPAT: D-glycero-D-manno-hepose 1-phosphate adenyltransferase | D-Glycero-D-manno-heptose 1-phosphate + H+ + ATP -> Diphosphate + ADP-D-glycero-D-manno-heptose | cytoplasm | 2.7.7.70 | hldE | -
AGMHE: ADP-D-glycero-D-manno-heptose epimerase | ADP-D-glycero-D-manno-heptose -> ADP-L-glycero-D-manno-heptose | cytoplasm | 5.1.3.20 | rfaD | -
UDPGDC: UDP-glucuronate C-4'' decarboxylase | UDP-D-glucuronate + NAD+ -> CO2 + NADH + UDP-4-keto-pyranose | cytoplasm | 1.1.1.305 | arnA | -
UDPKAAT: UDP-4''-ketopentose:UDP-4-amino-4-deoxy-L-arabinose aminotransferase | L-Glutamate + UDP-4-keto-pyranose <-> 2-Oxoglutarate + uridine 5''-diphospho-{beta}-4-deoxy-4-amino-L-arabinose | cytoplasm | 2.6.1.87 | arnB | -
ULA4NFT: UDP-L-Ara4N formyltransferase | 10-Formyltetrahydrofolate + uridine 5''-diphospho-{beta}-4-deoxy-4-amino-L-arabinose -> H+ + uridine 5''-diphospho-{beta}-4-deoxy-4-formamido-L-arabinose + 5,6,7,8-Tetrahydrofolate | cytoplasm | 2.1.2.13 | arnA | -

Genes: lptA, lptB, lptC, lptF, lptG, rfaD, lpxT, msbA, waaL, wzyE, wzzE, wzxE, lpxL, lpxM, lpxP, waaB, waaG, waaO, waaJ, hldE, gmhB, waaP, waaY, waaC, waaF, waaQ, waaU, kdsB, kdsC, kdsA, arnT, pagP, lpxB, waaA, waaZ, wbbH, wzzB, wbbJ, rfbX, wbbI, wbbK, eptB, waaS, gmhA, lpxK, lpxD, acpP, lpxA, arnA, arnB, lpxC, arnE, arnF, arnD, arnC, lpxH